One subsystem of Path2Models BMID000000141918, a genome-scale metabolic model of Corynebacterium jeikeium (strain K411): 22 reactions and 30 genes.
The model assigns no subsystems; reactions are grouped by the KEGG pathway of their KEGG reaction, so a group may be only a fragment of its pathway. Arrows are two-way because the pipeline did not curate directions.

reaction | equation | compartment | EC | gene rule | PMID
(S)-3-Hydroxybutanoyl-CoA hydro-lyase | H2O + crotonoyl-CoA(4-) <=> (S)-3-hydroxybutanoyl-CoA(4-) | intracellular | 4.2.1.-, 4.2.1.116, 4.2.1.17, 4.2.1.55 | jk0159 or jk0431 | -
(S)-3-Hydroxybutanoyl-CoA:NAD+ oxidoreductase | H(+) + NADH(2-) + acetoacetyl-CoA(4-) <=> (S)-3-hydroxybutanoyl-CoA(4-) + NAD(+) | intracellular | 1.1.1.157, 1.1.1.211, 1.1.1.35 | jk0159 or jk0588 | -
(S)-3-Hydroxybutanoyl-CoA 3-epimerase | (R)-3-hydroxybutanoyl-CoA(4-) <=> (S)-3-hydroxybutanoyl-CoA(4-) | intracellular | 5.1.2.3 | jk0159 | -
(S)-3-Hydroxybutanoyl-CoA:NADP+ oxidoreductase | H(+) + acetoacetyl-CoA(4-) + NADPH <=> (S)-3-hydroxybutanoyl-CoA(4-) + NADP(+) | intracellular | 1.1.1.157, 1.1.1.35 | jk0588 or jk0159 | -
Succinate-semialdehyde:NADP+ oxidoreductase | 2 H(+) + succinate(2-) + NADPH <=> 4-oxobutanoate + H2O + NADP(+) | intracellular | 1.2.1.16, 1.2.1.79 | jk0450 or MetaCyc_GJ8V_1519_MONOMER | -
R03545 | H(+) + butanal + NADPH <=> butan-1-ol + NADP(+) | intracellular | 1.1.1.- | jk1318 | -
R03544 | H(+) + NADH(2-) + butanal <=> butan-1-ol + NAD(+) | intracellular | 1.1.1.- | jk1318 | -
Succinate-semialdehyde:NAD+ oxidoreductase | 2 H(+) + NADH(2-) + succinate(2-) <=> 4-oxobutanoate + H2O + NAD(+) | intracellular | 1.2.1.16, 1.2.1.24 | jk0450 or MetaCyc_GJ8V_467_MONOMER | -
Butanoyl-CoA:(acceptor) 2,3-oxidoreductase | H(+) + NADH(2-) + crotonoyl-CoA(4-) <=> butanoyl-CoA + NAD(+) | intracellular | 1.3.1.44, 1.3.8.1, 1.3.99.2 | jk0229 or jk0296 or jk1462 or jk1479 or jk1941 | -
Butanoyl-CoA:oxygen 2-oxidoreductase | H(+) + crotonoyl-CoA(4-) + FADH2 <=> H(+) + butanoyl-CoA + FAD | intracellular | 1.3.3.6, 1.3.8.1, 1.3.8.7, 1.3.99.-, 1.3.99.2, 1.3.99.3 | jk0229 or jk0296 or jk1462 or jk1479 or jk1941 | -
Butanoyl-CoA:acetate CoA-transferase | acetyl-CoA(4-) + butyrate <=> butanoyl-CoA + acetate | intracellular | 2.8.3.8 | MetaCyc_GJ8V_1592_MONOMER | -
butanal:NADP+ oxidoreductase (CoA-acylating) | H(+) + butanoyl-CoA + NADPH <=> butanal + CoA + NADP(+) | intracellular | 1.2.1.10, 1.2.1.57 | - | -
4-aminobutanoate:2-oxoglutarate aminotransferase | 4-oxobutanoate + L-glutamate <=> 4-aminobutanoate + 2-oxoglutarate | intracellular | 2.6.1.19 | MetaCyc_GJ8V_615_MONOMER | -
succinyl-CoA:acetoacetate CoA-transferase | acetoacetate + succinyl-CoA(5-) <=> acetoacetyl-CoA(4-) + succinate(2-) | intracellular | 2.8.3.5 | jk1544 or jk1545 | -
Acetyl-CoA:acetyl-CoA C-acetyltransferase | CoA + acetoacetyl-CoA(4-) <=> 2 acetyl-CoA(4-) | intracellular | 2.3.1.16, 2.3.1.9 | jk0160 or jk0823 or jk1543 | -
Acetyl-CoA:formate C-acetyltransferase | CoA + pyruvate <=> acetyl-CoA(4-) + formate | intracellular | 1.97.1.4, 2.3.1.54 | jk0661 or jk1936 | -
pyruvate:ferredoxin 2-oxidoreductase (CoA-acetylating) | H(+) + CO(2) + reduced ferredoxin + acetyl-CoA(4-) <=> CoA + oxidized ferredoxin + pyruvate | intracellular | 1.2.7.-, 1.2.7.1 | jk0661 or jk1936 | -
pyruvate:pyruvate acetaldehydetransferase (decarboxylating) | H(+) + 2 pyruvate <=> CO(2) + 2-acetyllactate | intracellular | 2.2.1.6, 4.1.3.18 | jk1299 or jk1300 or MetaCyc_GJ8V_1344_MONOMER or MetaCyc_GJ8V_1345_MONOMER | -
2-Acetolactate carboxy-lyase | H(+) + 2-acetyllactate <=> CO(2) + (R)-acetoin | intracellular | 4.1.1.5 | jk0157 | -
Succinate:ubiquinone oxidoreductase | succinate(2-) + Ubiquinone <=> Ubiquinol + fumarate(2-) | intracellular | 1.3.5.1 | jk1927 or jk1928 or jk1929 | -
Maleate cis-trans-isomerase | fumarate(2-) <=> maleate(2-) | intracellular | 5.2.1.1 | - | -
(3R)-3-Hydroxybutanoyl-CoA hydro-lyase | H2O + crotonoyl-CoA(4-) <=> (R)-3-hydroxybutanoyl-CoA(4-) | intracellular | 1.1.1.36, 4.2.1.55 | MetaCyc_GJ8V_408_MONOMER | -

Genes: jk0159, jk0588, jk0431, jk0229, jk0296, jk1462, jk1479, jk1941, jk0160, jk0823, jk1543, jk1544, jk1545, jk0450, MetaCyc_GJ8V_467_MONOMER, MetaCyc_GJ8V_1519_MONOMER, jk1299, jk1300, MetaCyc_GJ8V_1344_MONOMER, MetaCyc_GJ8V_1345_MONOMER, jk1318, jk0157, jk0661, jk1936, jk1927, jk1928, jk1929, MetaCyc_GJ8V_1592_MONOMER, MetaCyc_GJ8V_408_MONOMER, MetaCyc_GJ8V_615_MONOMER

Subsystem: Butanoate metabolism